One subsystem of ChargeInt (egreen18/LrGG_GEM), a genome-scale metabolic model of an organism or community that the file does not name: 122 reactions and 146 genes (part 2 of 2).
The model file names no subsystems; reactions are grouped by the subsystem or pathway that their identifiers have in BiGG, VMH, KEGG or MetaCyc, so a group may be only a fragment of its pathway.

- H+ [extracellular space] + L-Leucine [extracellular space] <-> H+ [cytosol] + L-Leucine [cytosol]. L leucine reversible transport via proton symport, encoded by lcl_NC_013198_1_prot_WP_005685364_1_296 or lcl_NC_013198_1_prot_WP_014568901_1_51 or lcl_NC_013198_1_prot_WP_014569175_1_561. MetaNetX (MNX) Equation: MNXR3223
BioCyc: META:TRANS-RXN0-270
- Sodium [periplasm] + L-Leucine [periplasm] <-> Sodium [cytosol] + L-Leucine [cytosol]. L-leucine transport in via sodium symport, no gene assigned. MetaNetX (MNX) Equation: MNXR3224
BioCyc: META:TRANS-RXN-126B
- ATP [cytosol] + H2O [cytosol] + Laminaribiose [extracellular space] -> ADP [cytosol] + Phosphate [cytosol] + H+ [cytosol] + Laminaribiose [cytosol]. Laminoribiose transport via ABC-transporter, no gene assigned. MetaNetX (MNX) Equation: MNXR83205
- Sodium [extracellular space] + L-Malate [extracellular space] -> Sodium [cytosol] + L-Malate [cytosol]. Namalate symporter, encoded by lcl_NC_013198_1_prot_WP_014570217_1_2801.
- ATP [cytosol] + H2O [cytosol] + Maltose [extracellular space] -> ADP [cytosol] + Phosphate [cytosol] + H+ [cytosol] + Maltose [cytosol]. Maltose transport via ABC system (EC 3.6.3.19), encoded by lcl_NC_013198_1_prot_WP_005684552_1_910 or lcl_NC_013198_1_prot_WP_005684553_1_911 or lcl_NC_013198_1_prot_WP_005684961_1_2699. RHEA: 22132;22133;22134;22135
MetaNetX (MNX) Equation: MNXR3403
BioCyc: META:3.6.3.19-RXN;META:ABC-16-RXN
- ATP [cytosol] + H2O [cytosol] + Maltoheptaose [extracellular space] -> ADP [cytosol] + Phosphate [cytosol] + H+ [cytosol] + Maltoheptaose [cytosol]. MALTHPabc, encoded by lcl_NC_013198_1_prot_WP_005684553_1_911. MetaNetX (MNX) Equation: MNXR83273
- ATP [cytosol] + H2O [cytosol] + Maltohexaose [extracellular space] -> ADP [cytosol] + Phosphate [cytosol] + H+ [cytosol] + Maltohexaose [cytosol]. Maltohexaose transport via ABC system, encoded by lcl_NC_013198_1_prot_WP_005684961_1_2699. MetaNetX (MNX) Equation: MNXR55687
- Phosphoenolpyruvate [cytosol] + Maltose [extracellular space] -> Pyruvate [cytosol] + Maltose 6'-phosphate [cytosol]. Maltose transport via PEP:Pyr PTS, encoded by lcl_NC_013198_1_prot_WP_003566007_1_1781 and lcl_NC_013198_1_prot_WP_014569770_1_1780. MetaNetX (MNX) Equation: MNXR3404
- ATP [cytosol] + H2O [cytosol] + Maltotriose [extracellular space] -> ADP [cytosol] + Phosphate [cytosol] + H+ [cytosol] + Maltotriose [cytosol]. Maltotriose transport via ABC system (EC 3.6.3), encoded by lcl_NC_013198_1_prot_WP_005684961_1_2699. MetaNetX (MNX) Equation: MNXR55689
BioCyc: META:TRANS-RXN0-503
- Phosphoenolpyruvate [cytosol] + D-Mannose [extracellular space] -> Pyruvate [cytosol] + D-Mannose 6-phosphate [cytosol]. D-mannose transport via PEP:Pyr PTS, encoded by lcl_NC_013198_1_prot_91 or (lcl_NC_013198_1_prot_91 and lcl_NC_013198_1_prot_WP_003566007_1_1781 and lcl_NC_013198_1_prot_WP_014569770_1_1780) or (lcl_NC_013198_1_prot_WP_005685034_1_2761 and lcl_NC_013198_1_prot_WP_005685035_1_2762 and lcl_NC_013198_1_prot_WP_005685036_1_2763). MetaNetX (MNX) Equation: MNXR3429
- ATP [cytosol] + H2O [cytosol] + L-Methionine [extracellular space] -> ADP [cytosol] + Phosphate [cytosol] + H+ [cytosol] + L-Methionine [cytosol]. L-methionine transport via ABC system, encoded by (lcl_NC_013198_1_prot_WP_005684888_1_1161 and lcl_NC_013198_1_prot_WP_005685714_1_2849) or (lcl_NC_013198_1_prot_WP_005684887_1_1162 and lcl_NC_013198_1_prot_WP_005684888_1_1161 and lcl_NC_013198_1_prot_WP_014569127_1_488) or (lcl_NC_013198_1_prot_WP_014569111_1_468 and lcl_NC_013198_1_prot_WP_014569112_1_469 and lcl_NC_013198_1_prot_WP_014569113_1_470). RHEA: 29779;29780;29781;29782
MetaNetX (MNX) Equation: MNXR3503
BioCyc: META:RXN0-4522
- ATP [cytosol] + H2O [cytosol] + L Methionine S oxide [extracellular space] -> ADP [cytosol] + Phosphate [cytosol] + H+ [cytosol] + L Methionine S oxide [cytosol]. L methionine S oxide transport via ABC system, encoded by (lcl_NC_013198_1_prot_WP_005684887_1_1162 and lcl_NC_013198_1_prot_WP_005684888_1_1161 and lcl_NC_013198_1_prot_WP_014569127_1_488) or (lcl_NC_013198_1_prot_WP_014569111_1_468 and lcl_NC_013198_1_prot_WP_014569112_1_469 and lcl_NC_013198_1_prot_WP_014569113_1_470).
- ATP [cytosol] + H2O [cytosol] + L methionine R oxide [extracellular space] -> ADP [cytosol] + Phosphate [cytosol] + H+ [cytosol] + L methionine R oxide [cytosol]. L methionine R oxide transport via ABC system, encoded by (lcl_NC_013198_1_prot_WP_005684887_1_1162 and lcl_NC_013198_1_prot_WP_005684888_1_1161 and lcl_NC_013198_1_prot_WP_014569127_1_488) or (lcl_NC_013198_1_prot_WP_014569111_1_468 and lcl_NC_013198_1_prot_WP_014569112_1_469 and lcl_NC_013198_1_prot_WP_014569113_1_470).
- ATP [cytosol] + H2O [cytosol] + Magnesium [extracellular space] -> ADP [cytosol] + Phosphate [cytosol] + H+ [cytosol] + Magnesium [cytosol]. Magnesium transport via ABC system (EC 3.6.3.2), encoded by lcl_NC_013198_1_prot_WP_005688655_1_836. RHEA: 10260;10261;10262;10263
MetaNetX (MNX) Equation: MNXR3513
BioCyc: META:3.6.3.2-RXN;META:TRANS-RXN-250
- ATP [cytosol] + H2O [cytosol] + Mn2+ [extracellular space] -> ADP [cytosol] + Phosphate [cytosol] + H+ [cytosol] + Mn2+ [cytosol]. Manganese transport via ABC system (EC 3.6.3.35), encoded by lcl_NC_013198_1_prot_WP_005685358_1_291 or lcl_NC_013198_1_prot_WP_014569555_1_1204 or (lcl_NC_013198_1_prot_WP_005711178_1_2358 and lcl_NC_013198_1_prot_WP_014570106_1_2364) or (lcl_NC_013198_1_prot_WP_005686804_1_2357 and lcl_NC_013198_1_prot_WP_014569555_1_1204 and lcl_NC_013198_1_prot_WP_014570102_1_2356). RHEA: 17365;17366;17367;17368
MetaNetX (MNX) Equation: MNXR19986
BioCyc: META:3.6.3.35-RXN
- Phosphoenolpyruvate [cytosol] + D-Mannitol [extracellular space] -> Pyruvate [cytosol] + D-Mannitol 1-phosphate [cytosol]. Mannitol transport via PEP:Pyr PTS, encoded by lcl_NC_013198_1_prot_WP_005685732_1_2834 or lcl_NC_013198_1_prot_WP_014570237_1_2836 or (lcl_NC_013198_1_prot_WP_003566007_1_1781 and lcl_NC_013198_1_prot_WP_014569770_1_1780 and lcl_NC_013198_1_prot_WP_014570237_1_2836). RHEA: 33363;33364;33365;33366
MetaNetX (MNX) Equation: MNXR38088
- H+ [extracellular space] + Mn2+ [extracellular space] -> H+ [cytosol] + Mn2+ [cytosol]. Manganese transport in via proton symport, encoded by lcl_NC_013198_1_prot_WP_099981497_1_2348. MetaNetX (MNX) Equation: MNXR69476
BioCyc: META:TRANS-RXN-241
- 2 H+ [extracellular space] + Sodium [cytosol] -> 2 H+ [cytosol] + Sodium [extracellular space]. Sodium proton antiporter (H:NA is 2), encoded by lcl_NC_013198_1_prot_WP_014569211_1_602 or lcl_NC_013198_1_prot_WP_014569297_1_722. MetaNetX (MNX) Equation: MNXR3785
BioCyc: META:TRANS-RXN-129
- H+ [periplasm] + Octadecanoate (n-C18:0) [periplasm] -> H+ [cytosol] + Octadecanoate (n-C18:0) [cytosol]. Octadecanoate transport via proton symport, no gene assigned. MetaNetX (MNX) Equation: MNXR3943
- H+ [periplasm] + Octadecenoate (n-C18:1) [periplasm] -> H+ [cytosol] + Octadecenoate (n-C18:1) [cytosol]. Octadecenoate transport via proton symport, no gene assigned. MetaNetX (MNX) Equation: MNXR29420
- Phthiocerol dimycocerosate A (Mtb) [cytosol] -> Phthiocerol dimycocerosate A (Mtb) [extracellular space]. Pdima translocase, no gene assigned. MetaNetX (MNX) Equation: MNXR4137
- H+ [extracellular space] + L-Phenylalanine [extracellular space] <-> H+ [cytosol] + L-Phenylalanine [cytosol]. L phenylalanine reversible transport via proton symport, no gene assigned. MetaNetX (MNX) Equation: MNXR4246
BioCyc: META:TRANS-RXN-56
- ATP [cytosol] + H2O [cytosol] + Phosphate [extracellular space] -> ADP [cytosol] + 2 Phosphate [cytosol] + H+ [cytosol]. Phosphate transport via ABC system (EC 3.6.3.27), encoded by lcl_NC_013198_1_prot_WP_005684501_1_868 or lcl_NC_013198_1_prot_WP_005713669_1_867 or (lcl_NC_013198_1_prot_WP_005684496_1_864 and lcl_NC_013198_1_prot_WP_005684497_1_865 and lcl_NC_013198_1_prot_WP_005684499_1_866 and lcl_NC_013198_1_prot_WP_005684501_1_868). RHEA: 24440;24441;24442;24443
MetaNetX (MNX) Equation: MNXR4293
BioCyc: META:ABC-27-RXN
- ATP [cytosol] + H2O [cytosol] + L-Proline [extracellular space] -> ADP [cytosol] + Phosphate [cytosol] + H+ [cytosol] + L-Proline [cytosol]. L-proline transport via ABC system, encoded by (lcl_NC_013198_1_prot_WP_005716745_1_2543 and lcl_NC_013198_1_prot_WP_005716747_1_2544) or (lcl_NC_013198_1_prot_WP_005687389_1_80 and lcl_NC_013198_1_prot_WP_005687392_1_79 and lcl_NC_013198_1_prot_WP_014568920_1_78). RHEA: 29815;29816;29817;29818
MetaNetX (MNX) Equation: MNXR4453
BioCyc: META:ABC-26-RXN
- H+ [extracellular space] + O-Phospho-L-serine [extracellular space] <-> H+ [cytosol] + O-Phospho-L-serine [cytosol]. O Phospho L serine transport in via proton symport, no gene assigned.
- ATP [cytosol] + H2O [cytosol] + Putrescine [extracellular space] -> ADP [cytosol] + Phosphate [cytosol] + H+ [cytosol] + Putrescine [cytosol]. Putrescine transport via ABC system (EC 3.6.3.31), encoded by lcl_NC_013198_1_prot_WP_005685721_1_2843 or lcl_NC_013198_1_prot_WP_014569153_1_537 or lcl_NC_013198_1_prot_WP_014569392_1_936 or lcl_NC_013198_1_prot_WP_014569543_1_1191. RHEA: 29995;29996;29997;29998
MetaNetX (MNX) Equation: MNXR4519
BioCyc: META:ABC-25-RXN
- H+ [extracellular space] + Raffinose [extracellular space] -> H+ [cytosol] + Raffinose [cytosol]. Raffinose transport in via proton symport, no gene assigned.
- H+ [extracellular space] + Riboflavin [extracellular space] -> H+ [cytosol] + Riboflavin [cytosol]. Riboflavin transport in via proton symport, encoded by lcl_NC_013198_1_prot_WP_005686444_1_1343. MetaNetX (MNX) Equation: MNXR4624
- ATP [cytosol] + H2O [cytosol] + L-Rhamnose [extracellular space] -> ADP [cytosol] + Phosphate [cytosol] + H+ [cytosol] + L-Rhamnose [cytosol]. L-rhamnose transport (ATP-dependent), encoded by lcl_NC_013198_1_prot_WP_005684355_1_1617 and lcl_NC_013198_1_prot_WP_005684358_1_1620 and lcl_NC_013198_1_prot_WP_005692769_1_2015. MetaNetX (MNX) Equation: MNXR84116
- Phosphoenolpyruvate [cytosol] + Salicin [extracellular space] -> Pyruvate [cytosol] + Salicin 6-phosphate [cytosol]. Salicin transport via PEP:Pyr PTS, encoded by lcl_NC_013198_1_prot_WP_003566007_1_1781 and lcl_NC_013198_1_prot_WP_014569770_1_1780 and lcl_NC_013198_1_prot_WP_014569968_1_2137. MetaNetX (MNX) Equation: MNXR55898
- ATP [cytosol] + H2O [cytosol] + L-Serine [periplasm] -> ADP [cytosol] + Phosphate [cytosol] + H+ [cytosol] + L-Serine [cytosol]. L-serine transport via ABC system (periplasm), encoded by lcl_NC_013198_1_prot_WP_005688218_1_313 and lcl_NC_013198_1_prot_WP_014569369_1_882. MetaNetX (MNX) Equation: MNXR4821
- H+ [extracellular space] + L-Serine [extracellular space] <-> H+ [cytosol] + L-Serine [cytosol]. L serine reversible transport via proton symport, encoded by lcl_NC_013198_1_prot_WP_014569202_1_600 or lcl_NC_013198_1_prot_WP_014569403_1_953. MetaNetX (MNX) Equation: MNXR4822
BioCyc: META:TRANS-RXN-71
- ATP [cytosol] + H2O [cytosol] + Spermidine [extracellular space] -> ADP [cytosol] + Phosphate [cytosol] + H+ [cytosol] + Spermidine [cytosol]. Spermidine transport via ABC system (EC 3.6.3.31), encoded by lcl_NC_013198_1_prot_WP_005685721_1_2843 or lcl_NC_013198_1_prot_WP_014569392_1_936 or lcl_NC_013198_1_prot_WP_014569543_1_1191 or (lcl_NC_013198_1_prot_WP_005684570_1_927 and lcl_NC_013198_1_prot_WP_005684571_1_928 and lcl_NC_013198_1_prot_WP_005684572_1_929 and lcl_NC_013198_1_prot_WP_005688752_1_926). RHEA: 29999;30000;30001;30002
MetaNetX (MNX) Equation: MNXR4889
BioCyc: META:ABC-24-RXN
- Sulfur [extracellular space] <-> Sulfur [cytosol]. Sulfur diffusion, spontaneous (no gene). MetaNetX (MNX) Equation: MNXR2867
- Phosphoenolpyruvate [cytosol] + Sucrose [extracellular space] -> Pyruvate [cytosol] + Sucrose 6-phosphate [cytosol]. Sucrose transport via PEP:Pyr PTS, encoded by lcl_NC_013198_1_prot_2055 or (lcl_NC_013198_1_prot_2055 and lcl_NC_013198_1_prot_WP_003566007_1_1781 and lcl_NC_013198_1_prot_WP_014569770_1_1780) or (lcl_NC_013198_1_prot_WP_003566007_1_1781 and lcl_NC_013198_1_prot_WP_005687042_1_127 and lcl_NC_013198_1_prot_WP_014569770_1_1780). MetaNetX (MNX) Equation: MNXR4963
- ATP [cytosol] + H2O [cytosol] + Sulfate [extracellular space] -> ADP [cytosol] + Phosphate [cytosol] + H+ [cytosol] + Sulfate [cytosol]. Sulfate transport via ABC system (EC 3.6.3.25), encoded by lcl_NC_013198_1_prot_WP_005685721_1_2843 or lcl_NC_013198_1_prot_WP_014569543_1_1191. RHEA: 10192;10193;10194;10195
MetaNetX (MNX) Equation: MNXR4968
BioCyc: META:3.6.3.25-RXN;META:ABC-70-RXN
- ATP [cytosol] + H2O [cytosol] + Taurine [extracellular space] -> ADP [cytosol] + Phosphate [cytosol] + H+ [cytosol] + Taurine [cytosol]. Taurine transport via ABC system (EC 3.6.3.36), encoded by lcl_NC_013198_1_prot_WP_005687425_1_175 and lcl_NC_013198_1_prot_WP_005687426_1_176 and lcl_NC_013198_1_prot_WP_005687427_1_177. RHEA: 14613;14614;14615;14616
MetaNetX (MNX) Equation: MNXR4988
BioCyc: META:3.6.3.36-RXN;META:ABC-64-RXN
- ATP [cytosol] + H2O [cytosol] + Thiamin [extracellular space] -> ADP [cytosol] + Phosphate [cytosol] + H+ [cytosol] + Thiamin [cytosol]. Thiamine transport via ABC system, encoded by lcl_NC_013198_1_prot_WP_014569265_1_672. RHEA: 29811;29812;29813;29814
MetaNetX (MNX) Equation: MNXR5051
BioCyc: META:ABC-32-RXN
- H+ [extracellular space] + Thymine [extracellular space] <-> H+ [cytosol] + Thymine [cytosol]. Thymine transport inout via proton symport, no gene assigned.
- ATP [cytosol] + H2O [cytosol] + Trehalose [extracellular space] -> ADP [cytosol] + Phosphate [cytosol] + H+ [cytosol] + Trehalose [cytosol]. Trehalose  transport via ABC system, encoded by lcl_NC_013198_1_prot_WP_005684553_1_911. MetaNetX (MNX) Equation: MNXR5125
- Phosphoenolpyruvate [cytosol] + Trehalose [extracellular space] -> Pyruvate [cytosol] + Alpha,alpha'-Trehalose 6-phosphate [cytosol]. Trehalose transport via PEP:Pyr PTS (EC 2.7.1.69), encoded by lcl_NC_013198_1_prot_2055 or (lcl_NC_013198_1_prot_2055 and lcl_NC_013198_1_prot_WP_003566007_1_1781 and lcl_NC_013198_1_prot_WP_014569770_1_1780). RHEA: 33371;33372;33373;33374
MetaNetX (MNX) Equation: MNXR5126
- ATP [cytosol] + H2O [cytosol] + Thiosulfate [extracellular space] -> ADP [cytosol] + Phosphate [cytosol] + H+ [cytosol] + Thiosulfate [cytosol]. Thiosulfate transport via ABC system (EC 3.6.3.25), encoded by lcl_NC_013198_1_prot_WP_005685721_1_2843 or lcl_NC_013198_1_prot_WP_014569543_1_1191. RHEA: 29871;29872;29873;29874
MetaNetX (MNX) Equation: MNXR5156
BioCyc: META:ABC-7-RXN
- H+ [periplasm] + Tetradecanoate (n-C14:0) [periplasm] -> H+ [cytosol] + Tetradecanoate (n-C14:0) [cytosol]. Tetradecanoate transport via proton symport, no gene assigned. MetaNetX (MNX) Equation: MNXR5159
- H+ [extracellular space] + Uracil [extracellular space] -> H+ [cytosol] + Uracil [cytosol]. Uracil transport in via proton symport, encoded by lcl_NC_013198_1_prot_WP_005685858_1_1420. MetaNetX (MNX) Equation: MNXR5294
BioCyc: META:TRANS-RXN-132
- H+ [extracellular space] + Urate [extracellular space] <-> H+ [cytosol] + Urate [cytosol]. Urate permease, encoded by lcl_NC_013198_1_prot_WP_005688928_1_1034. MetaNetX (MNX) Equation: MNXR24829
BioCyc: META:TRANS-RXN0-530;META:TRANS-RXN-207
- ATP [cytosol] + H2O [cytosol] + L-Valine [extracellular space] -> ADP [cytosol] + Phosphate [cytosol] + H+ [cytosol] + L-Valine [cytosol]. L-valine transport via ABC system, encoded by lcl_NC_013198_1_prot_WP_005688218_1_313 or (lcl_NC_013198_1_prot_WP_005688218_1_313 and lcl_NC_013198_1_prot_WP_005688219_1_312 and lcl_NC_013198_1_prot_WP_005688220_1_311 and lcl_NC_013198_1_prot_WP_005688221_1_310 and lcl_NC_013198_1_prot_WP_005688222_1_309). RHEA: 29803;29804;29805;29806
MetaNetX (MNX) Equation: MNXR5322
BioCyc: META:ABC-36-RXN
- H+ [extracellular space] + L-Valine [extracellular space] <-> H+ [cytosol] + L-Valine [cytosol]. L valine reversible transport via proton symport, encoded by lcl_NC_013198_1_prot_WP_005685364_1_296 or lcl_NC_013198_1_prot_WP_014568901_1_51 or lcl_NC_013198_1_prot_WP_014569175_1_561. MetaNetX (MNX) Equation: MNXR5323
- H+ [extracellular space] + Xanthine [extracellular space] -> H+ [cytosol] + Xanthine [cytosol]. Xanthine transport in via proton symport, encoded by lcl_NC_013198_1_prot_WP_005688928_1_1034. MetaNetX (MNX) Equation: MNXR5350
BioCyc: META:RXN-5076;META:TRANS-RXN-206
- ATP [cytosol] + H2O [cytosol] + Xylotriose [extracellular space] -> ADP [cytosol] + Phosphate [cytosol] + H+ [cytosol] + Xylotriose [cytosol]. Xylotriose ABC transport, no gene assigned. MetaNetX (MNX) Equation: MNXR84419
- ATP [cytosol] + H2O [cytosol] + D-Xylose [extracellular space] -> ADP [cytosol] + Phosphate [cytosol] + H+ [cytosol] + D-Xylose [cytosol]. D-xylose transport via ABC system, encoded by lcl_NC_013198_1_prot_WP_005684553_1_911 or lcl_NC_013198_1_prot_WP_005685373_1_304 or (lcl_NC_013198_1_prot_WP_005684355_1_1617 and lcl_NC_013198_1_prot_WP_005684356_1_1618 and lcl_NC_013198_1_prot_WP_005684358_1_1620 and lcl_NC_013198_1_prot_WP_005692769_1_2015). RHEA: 29899;29900;29901;29902
MetaNetX (MNX) Equation: MNXR5381
- ATP [cytosol] + H2O [cytosol] + Xylan (4 backbone units, 1 glcur side chain) [extracellular space] -> ADP [cytosol] + Phosphate [cytosol] + H+ [cytosol] + Xylan (4 backbone units, 1 glcur side chain) [cytosol]. Oligo-xylan ABC transport, encoded by lcl_NC_013198_1_prot_WP_005684355_1_1617 and lcl_NC_013198_1_prot_WP_005684356_1_1618 and lcl_NC_013198_1_prot_WP_005684358_1_1620 and lcl_NC_013198_1_prot_WP_005692769_1_2015. MetaNetX (MNX) Equation: MNXR84420
- ATP [cytosol] + H2O [cytosol] + Xylobiose [extracellular space] -> ADP [cytosol] + Phosphate [cytosol] + H+ [cytosol] + Xylobiose [cytosol]. Xylobiose ABC transport, no gene assigned. MetaNetX (MNX) Equation: MNXR84421
- H+ [extracellular space] + D-Xylose [extracellular space] -> H+ [cytosol] + D-Xylose [cytosol]. D-xylose transport in via proton symport, encoded by lcl_NC_013198_1_prot_WP_005686564_1_2611. MetaNetX (MNX) Equation: MNXR5383
- ATP [cytosol] + H2O [cytosol] + Zinc [extracellular space] -> ADP [cytosol] + Phosphate [cytosol] + H+ [cytosol] + Zinc [cytosol]. Zinc transport via ABC system (EC 3.6.3.5), encoded by lcl_NC_013198_1_prot_WP_005685358_1_291 or lcl_NC_013198_1_prot_WP_014569555_1_1204 or lcl_NC_013198_1_prot_WP_014570103_1_2361 or (lcl_NC_013198_1_prot_WP_005686804_1_2357 and lcl_NC_013198_1_prot_WP_014569555_1_1204 and lcl_NC_013198_1_prot_WP_014570102_1_2356). RHEA: 20621;20622;20623;20624;29795;29796;29797;29798
MetaNetX (MNX) Equation: MNXR5385
BioCyc: META:ABC-63-RXN;META:RXN0-5205
- ATP [cytosol] + H2O [cytosol] + R Acetoin [extracellular space] -> ADP [cytosol] + Phosphate [cytosol] + H+ [cytosol] + R Acetoin [cytosol]. Acetoin transport via ABC system, encoded by lcl_NC_013198_1_prot_WP_005685720_1_2844 and lcl_NC_013198_1_prot_WP_005714643_1_1942 and lcl_NC_013198_1_prot_WP_014569998_1_2186.
- ATP [cytosol] + H2O [cytosol] + R Acetoin [cytosol] -> ADP [cytosol] + Phosphate [cytosol] + H+ [cytosol] + R Acetoin [extracellular space]. Acetoin efflux  via ABC system, encoded by lcl_NC_013198_1_prot_WP_005685720_1_2844 and lcl_NC_013198_1_prot_WP_005714643_1_1942 and lcl_NC_013198_1_prot_WP_014569998_1_2186.
- ATP [cytosol] + H2O [cytosol] + Calcium [cytosol] -> ADP [cytosol] + Phosphate [cytosol] + H+ [cytosol] + Calcium [extracellular space]. Calcium efflux  via ABC system (EC 3.6.3, 3.6.3.8), encoded by lcl_NC_013198_1_prot_WP_005685389_1_1817.
- H+ [extracellular space] + Calcium [extracellular space] + Citrate [extracellular space] -> H+ [cytosol] + Citrate [cytosol] + Calcium [cytosol]. Citrate transport in via Ca complex, encoded by lcl_NC_013198_1_prot_WP_005686012_1_1878.
- ATP [cytosol] + H2O [cytosol] + D-Ribose [extracellular space] -> ADP [cytosol] + Phosphate [cytosol] + H+ [cytosol] + D-Ribose [cytosol]. D-ribose transport via ABC system (EC 3.6.3.17), encoded by lcl_NC_013198_1_prot_WP_005684553_1_911 or lcl_NC_013198_1_prot_WP_005686561_1_2610 or lcl_NC_013198_1_prot_WP_005688290_1_208 or lcl_NC_013198_1_prot_WP_014569454_1_1042. RHEA: 29903;29904;29905;29906
MetaNetX (MNX) Equation: MNXR69860
- ATP [cytosol] + H2O [cytosol] + D-Ribose [cytosol] -> ADP [cytosol] + Phosphate [cytosol] + H+ [cytosol] + D-Ribose [extracellular space]. D ribose transport out via ABC system, encoded by lcl_NC_013198_1_prot_WP_005686561_1_2610.

Subsystem: Transport